# Cardiolipin Biosynthesis CL(8:0/12:0/13:0/i-20:0) (SMP0668017)

Organism: Rattus norvegicus
Category: Metabolite Pathway / Metabolic
Propagated by homology from SMP0227044

## Summary
Cardiolipin (CL) is an important component of the inner mitochondrial membrane where it constitutes about 20% of the total lipid composition. It is essential for the optimal function of numerous enzymes that are involved in mitochondrial energy metabolism (Wikipedia). Cardiolipin biosynthesis occurs mainly in the mitochondria, but there also exists an alternative synthesis route for CDP-diacylglycerol that takes place in the endoplasmic reticulum. This second route may supplement this pathway. All membrane-localized enzymes are coloured dark green in the image. First, dihydroxyacetone phosphate (or glycerone phosphate) from glycolysis is used by the cytosolic enzyme glycerol-3-phosphate dehydrogenase [NAD(+)] to synthesize sn-glycerol 3-phosphate. Second, the mitochondrial outer membrane enzyme glycerol-3-phosphate acyltransferase esterifies an acyl-group to the sn-1 position of sn-glycerol 3-phosphate to form 1-acyl-sn-glycerol 3-phosphate (lysophosphatidic acid or LPA). Third, the enzyme 1-acyl-sn-glycerol-3-phosphate acyltransferase converts LPA into phosphatidic acid (PA or 1,2-diacyl-sn-glycerol 3-phosphate) by esterifying an acyl-group to the sn-2 position of the glycerol backbone. PA is then transferred to the inner mitochondrial membrane to continue cardiolipin synthesis. Fourth, magnesium-dependent phosphatidate cytidylyltransferase catalyzes the conversion of PA into CDP-diacylglycerol. Fifth, CDP-diacylglycerol--glycerol-3-phosphate 3-phosphatidyltransferase synthesizes phosphatidylglycerophosphate (PGP). Sixth, phosphatidylglycerophosphatase and protein-tyrosine phosphatase dephosphorylates PGP to form phosphatidylglycerol (PG). Last, cardiolipin synthase catalyzes the synthesis of cardiolipin by transferring a phosphatidyl group from a second CDP-diacylglycerol to PG. It requires a divalent metal cation cofactor.

## References
PMID 15057822, PMID 22673903, PMID 15489334, PMID 15632090